Cardiolipin Biosynthesis CL(16:1(9Z)/22:5(7Z,10Z,13Z,16Z,19Z)/22:5(4Z,7Z,10Z,13Z,16Z)/16:1(9Z)) (SMP0093343, PW094364)

Organism: Rattus norvegicus
Category: Metabolic

Summary
Cardiolipin (CL) is an important component of the inner mitochondrial membrane where it constitutes about 20% of the total lipid composition. It is essential for the optimal function of numerous enzymes that are involved in mitochondrial energy metabolism (Wikipedia). Cardiolipin biosynthesis occurs mainly in the mitochondria, but there also exists an alternative synthesis route for CDP-diacylglycerol that takes place in the endoplasmic reticulum. This second route may supplement this pathway. All membrane-localized enzymes are coloured dark green in the image. First, dihydroxyacetone phosphate (or glycerone phosphate) from glycolysis is used by the cytosolic enzyme glycerol-3-phosphate dehydrogenase [NAD(+)] to synthesize sn-glycerol 3-phosphate. Second, the mitochondrial outer membrane enzyme glycerol-3-phosphate acyltransferase esterifies an acyl-group to the sn-1 position of sn-glycerol 3-phosphate to form 1-acyl-sn-glycerol 3-phosphate (lysophosphatidic acid or LPA). Third, the enzyme 1-acyl-sn-glycerol-3-phosphate acyltransferase converts LPA into phosphatidic acid (PA or 1,2-diacyl-sn-glycerol 3-phosphate) by esterifying an acyl-group to the sn-2 position of the glycerol backbone. PA is then transferred to the inner mitochondrial membrane to continue cardiolipin synthesis. Fourth, magnesium-dependent phosphatidate cytidylyltransferase catalyzes the conversion of PA into CDP-diacylglycerol. Fifth, CDP-diacylglycerol--glycerol-3-phosphate 3-phosphatidyltransferase synthesizes phosphatidylglycerophosphate (PGP). Sixth, phosphatidylglycerophosphatase and protein-tyrosine phosphatase dephosphorylates PGP to form phosphatidylglycerol (PG). Last, cardiolipin synthase catalyzes the synthesis of cardiolipin by transferring a phosphatidyl group from a second CDP-diacylglycerol to PG. It requires a divalent metal cation cofactor.

Reactions and transport
1. NADH + Dihydroxyacetone phosphate + Hydrogen Ion => NAD + Glycerol 3-phosphate; catalysed by Glycerol-3-phosphate dehydrogenase [NAD(+)], cytoplasmic (Gpd1l)
2. Palmitoleyl-CoA + Glycerol 3-phosphate => Coenzyme A + LPA(16:1(9Z)/0:0); catalysed by Glycerol-3-phosphate acyltransferase 2, mitochondrial (Gpat2)
3. Clupanodonoyl-CoA + LPA(16:1(9Z)/0:0) => Coenzyme A + PA(16:1(9Z)/22:5(7Z,10Z,13Z,16Z,19Z)); catalysed by 1-acylglycerol-3-phosphate O-acyltransferase 1
4. Transport: PA(16:1(9Z)/22:5(7Z,10Z,13Z,16Z,19Z)) [Mitochondrial Outer Membrane] => PA(16:1(9Z)/22:5(7Z,10Z,13Z,16Z,19Z)) [Mitochondrial Inner Membrane]
5. PA(16:1(9Z)/22:5(7Z,10Z,13Z,16Z,19Z)) + Cytidine triphosphate => Pyrophosphate + CDP-DG(16:1(9Z)/22:5(7Z,10Z,13Z,16Z,19Z)); catalysed by Phosphatidate cytidylyltransferase (Cds2); EC 2.7.7.41
6. Glycerol 3-phosphate + CDP-DG(16:1(9Z)/22:5(7Z,10Z,13Z,16Z,19Z)) => Cytidine monophosphate + PGP(16:1(9Z)/22:5(7Z,10Z,13Z,16Z,19Z)); catalysed by CDP-diacylglycerol--glycerol-3-phosphate 3-phosphatidyltransferase (Pgs1); EC 2.7.8.5
7. PGP(16:1(9Z)/22:5(7Z,10Z,13Z,16Z,19Z)) + Water => PG(16:1(9Z)/22:5(7Z,10Z,13Z,16Z,19Z)) + Phosphate; catalysed by Phosphatidylglycerophosphatase and protein-tyrosine phosphatase 1 (Ptpmt1)
8. CDP-DG(22:5(4Z,7Z,10Z,13Z,16Z)/16:1(9Z)) + PG(16:1(9Z)/22:5(7Z,10Z,13Z,16Z,19Z)) => Cytidine monophosphate + CL(16:1(9Z)/22:5(7Z,10Z,13Z,16Z,19Z)/22:5(4Z,7Z,10Z,13Z,16Z)/16:1(9Z)); catalysed by Cardiolipin synthase (CMP-forming) (Crls1)

Linked pathways
Glycolysis via Dihydroxyacetone phosphate

Proteins
Phosphatidate cytidylyltransferase (Cds2, G3V8W2); Phosphatidylglycerophosphatase and protein-tyrosine phosphatase 1 (Ptpmt1, G3V7B6); CDP-diacylglycerol--glycerol-3-phosphate 3-phosphatidyltransferase (Pgs1, D4A5W8); Cardiolipin synthase (CMP-forming) (Crls1, Q5U2V5); Glycerol-3-phosphate dehydrogenase [NAD(+)] (Gpd1l, D3ZAP9); Glycerol-3-phosphate acyltransferase 2, mitochondrial (Gpat2, D3ZI76); 1-acylglycerol-3-phosphate O-acyltransferase 1

Metabolites
CDP-DG(16:1(9Z)/22:5(7Z,10Z,13Z,16Z,19Z)); CDP-DG(22:5(4Z,7Z,10Z,13Z,16Z)/16:1(9Z)); CL(16:1(9Z)/22:5(7Z,10Z,13Z,16Z,19Z)/22:5(4Z,7Z,10Z,13Z,16Z)/16:1(9Z)); Clupanodonoyl-CoA; Coenzyme A; Cytidine monophosphate; Cytidine triphosphate; Dihydroxyacetone phosphate; Glycerol 3-phosphate; Hydrogen Ion; LPA(16:1(9Z)/0:0); NAD; NADH; PA(16:1(9Z)/22:5(7Z,10Z,13Z,16Z,19Z)); PG(16:1(9Z)/22:5(7Z,10Z,13Z,16Z,19Z)); PGP(16:1(9Z)/22:5(7Z,10Z,13Z,16Z,19Z)); Palmitoleyl-CoA; Phosphate; Pyrophosphate; Water